One subsystem of AGORA2 Streptococcus pneumoniae GA52612, a genome-scale metabolic model of Streptococcus pneumoniae GA52612, version 2.01: 11 reactions and 9 genes.

reaction | equation | compartment | EC | gene rule | PMID
adenylsuccinate lyase | N6-(1,2-Dicarboxyethyl)-AMP <-> AMP + Fumarate | cytosol | 4.3.2.2 | CN19_RS03400 | -
adenylosuccinate lyase | (S)-2-[5-Amino-1-(5-phospho-D-ribosyl)imidazole-4-carboxamido]succinate <-> 5-Amino-1-(5-Phospho-D-ribosyl)imidazole-4-carboxamide + Fumarate | cytosol | 4.3.2.2 | CN19_RS03400 | -
Phosphoribosylaminoimidazolecarboxamide Formyltransferase | 10-Formyltetrahydrofolate + 5-Amino-1-(5-Phospho-D-ribosyl)imidazole-4-carboxamide <-> 5-Formamido-1-(5-phospho-D-ribosyl)imidazole-4-carboxamide + 5,6,7,8-Tetrahydrofolate | cytosol | 2.1.2.3 | 760858.3.38_12.peg | -
IMP Cyclohydrolase | H2O + IMP <-> 5-Formamido-1-(5-phospho-D-ribosyl)imidazole-4-carboxamide | cytosol | 2.1.2.3, 3.5.4.10 | 760858.3.38_12.peg | -
Glutamine Phosphoribosyldiphosphate Amidotransferase | L-glutamine + H2O + 5-Phospho-alpha-D-ribose 1-diphosphate -> L-glutamate + Diphosphate + 5-Phospho-beta-D-ribosylamine | cytosol | 2.4.2.14 | 760858.3.34.peg | -
phosphoribosylglycinamide synthetase | ATP + Glycine + 5-Phospho-beta-D-ribosylamine -> ADP + N1-(5-Phospho-D-ribosyl)glycinamide + H+ + phosphate | cytosol | 6.3.4.13 | 760858.3.39.peg | -
phosphoribosylglycinamide formyltransferase, irreversible | 10-Formyltetrahydrofolate + N1-(5-Phospho-D-ribosyl)glycinamide -> N2-Formyl-N1-(5-phospho-D-ribosyl)glycinamide + H+ + 5,6,7,8-Tetrahydrofolate | cytosol | 2.1.2.2 | 760858.3.36_3.peg | -
Phosphoribosylformylglycinamidine Synthase | ATP + N2-Formyl-N1-(5-phospho-D-ribosyl)glycinamide + L-glutamine + H2O -> ADP + 2-(Formamido)-N1-(5-phospho-D-ribosyl)acetamidine + L-glutamate + H+ + phosphate | cytosol | 6.3.5.3 | 760858.3.33_5_6.peg or 760858.3.33_5_6.peg | -
phosphoribosylaminoimidazole synthase | ATP + 2-(Formamido)-N1-(5-phospho-D-ribosyl)acetamidine -> ADP + 5-amino-1-(5-phospho-D-ribosyl)imidazole + 2 H+ + phosphate | cytosol | 6.3.3.1 | 760858.3.35_8.peg | -
Phosphoribosylaminoimidazole carboxylase | 5-amino-1-(5-phospho-D-ribosyl)imidazole + ATP + Bicarbonate -> 5-amino-1-(5-phospho-D-ribosyl)imidazole-4-carboxylate + ADP + H+ + phosphate | cytosol | 4.1.1.21 | 760858.3.42_9.peg | -
phosphoribosylaminoimidazolesuccinocarboxamide synthase | 5-amino-1-(5-phospho-D-ribosyl)imidazole-4-carboxylate + L-aspartate + ATP -> (S)-2-[5-Amino-1-(5-phospho-D-ribosyl)imidazole-4-carboxamido]succinate + ADP + H+ + phosphate | cytosol | 6.3.2.6 | 760858.3.32_10.peg | -

Subsystem: Purine synthesis